One subsystem of modelKMX_BGL (edkerk/pcSecYeastSpecies), a genome-scale metabolic model of an organism or community that the file does not name: 21465 reactions and 269 genes (part 18 of 97).
The model file names no subsystems; reactions are grouped by the subsystem or pathway that their identifiers have in BiGG, VMH, KEGG or MetaCyc, so a group may be only a fragment of its pathway.

2399. symport: guanine, H+ [e]=>[c]
   H+ [extracellular] + guanine [extracellular] => H+ [cytoplasm] + guanine [cytoplasm]
   Genes: KLMA_70186

2400. symport: guanine, H+ [e]=>[c]
   H+ [extracellular] + guanine [extracellular] => H+ [cytoplasm] + guanine [cytoplasm]
   Genes: KLMA_70462

2401. symport: guanine, H+ [e]=>[c]
   H+ [extracellular] + guanine [extracellular] => H+ [cytoplasm] + guanine [cytoplasm]
   Genes: KLMA_80427

2402. symport: guanine, H+ [e]=>[c]
   H+ [extracellular] + guanine [extracellular] => H+ [cytoplasm] + guanine [cytoplasm]
   Genes: KLMA_20490

2403. symport: H+, ammonium [e]<=>[c]
   H+ [extracellular] + ammonium [extracellular] => H+ [cytoplasm] + ammonium [cytoplasm]
   Genes: KLMA_20766

2404. symport: H+, ammonium [e]<=>[c]
   H+ [cytoplasm] + ammonium [cytoplasm] => H+ [extracellular] + ammonium [extracellular]
   Genes: KLMA_20766

2405. symport: H+, ammonium [e]<=>[c]
   H+ [extracellular] + ammonium [extracellular] => H+ [cytoplasm] + ammonium [cytoplasm]
   Genes: KLMA_70289

2406. symport: H+, ammonium [e]<=>[c]
   H+ [cytoplasm] + ammonium [cytoplasm] => H+ [extracellular] + ammonium [extracellular]
   Genes: KLMA_70289

2407. symport: H+, L-selenocysteine [e]=>[c]
   H+ [extracellular] + L-selenocysteine [extracellular] => H+ [cytoplasm] + L-selenocysteine [cytoplasm]
   Genes: KLMA_50040

2408. symport: H+, L-selenocysteine [e]=>[c]
   H+ [extracellular] + L-selenocysteine [extracellular] => H+ [cytoplasm] + L-selenocysteine [cytoplasm]
   Genes: KLMA_20833

2409. symport: H+, L-selenocysteine [e]=>[c]
   H+ [extracellular] + L-selenocysteine [extracellular] => H+ [cytoplasm] + L-selenocysteine [cytoplasm]
   Genes: KLMA_50637

2410. symport: H+, L-selenocysteine [e]=>[c]
   H+ [extracellular] + L-selenocysteine [extracellular] => H+ [cytoplasm] + L-selenocysteine [cytoplasm]
   Genes: KLMA_10106

2411. symport: H+, L-selenocysteine [e]=>[c]
   H+ [extracellular] + L-selenocysteine [extracellular] => H+ [cytoplasm] + L-selenocysteine [cytoplasm]
   Genes: KLMA_60074

2412. symport: H+, L-selenocysteine [e]=>[c]
   H+ [extracellular] + L-selenocysteine [extracellular] => H+ [cytoplasm] + L-selenocysteine [cytoplasm]
   Genes: KLMA_10394

2413. symport: H+, L-selenocysteine [e]=>[c]
   H+ [extracellular] + L-selenocysteine [extracellular] => H+ [cytoplasm] + L-selenocysteine [cytoplasm]
   Genes: KLMA_10071

2414. symport: H+, L-selenocysteine [e]=>[c]
   H+ [extracellular] + L-selenocysteine [extracellular] => H+ [cytoplasm] + L-selenocysteine [cytoplasm]
   Genes: KLMA_80054

2415. symport: H+, L-selenocysteine [e]=>[c]
   H+ [extracellular] + L-selenocysteine [extracellular] => H+ [cytoplasm] + L-selenocysteine [cytoplasm]
   Genes: KLMA_30509

2416. symport: H+, L-selenocysteine [e]=>[c]
   H+ [extracellular] + L-selenocysteine [extracellular] => H+ [cytoplasm] + L-selenocysteine [cytoplasm]
   Genes: KLMA_10107

2417. symport: H+, L-selenocysteine [e]=>[c]
   H+ [extracellular] + L-selenocysteine [extracellular] => H+ [cytoplasm] + L-selenocysteine [cytoplasm]
   Genes: KLMA_30073

2418. symport: H+, L-selenocysteine [e]=>[c]
   H+ [extracellular] + L-selenocysteine [extracellular] => H+ [cytoplasm] + L-selenocysteine [cytoplasm]
   Genes: KLMA_70214

2419. symport: H+, L-selenocysteine [e]=>[c]
   H+ [extracellular] + L-selenocysteine [extracellular] => H+ [cytoplasm] + L-selenocysteine [cytoplasm]
   Genes: KLMA_30017

2420. symport: H+, L-selenocysteine [e]=>[c]
   H+ [extracellular] + L-selenocysteine [extracellular] => H+ [cytoplasm] + L-selenocysteine [cytoplasm]
   Genes: KLMA_60221

2421. symport: H+, L-selenocysteine [e]=>[c]
   H+ [extracellular] + L-selenocysteine [extracellular] => H+ [cytoplasm] + L-selenocysteine [cytoplasm]
   Genes: KLMA_50232

2422. symport: H+, L-selenocysteine [e]=>[c]
   H+ [extracellular] + L-selenocysteine [extracellular] => H+ [cytoplasm] + L-selenocysteine [cytoplasm]
   Genes: KLMA_30352

2423. symport: H+, L-selenocysteine [e]=>[c]
   H+ [extracellular] + L-selenocysteine [extracellular] => H+ [cytoplasm] + L-selenocysteine [cytoplasm]
   Genes: KLMA_50507

2424. symport: H+, L-selenocysteine [e]=>[c]
   H+ [extracellular] + L-selenocysteine [extracellular] => H+ [cytoplasm] + L-selenocysteine [cytoplasm]
   Genes: KLMA_10532

2425. symport: H+, L-selenocysteine [e]=>[c]
   H+ [extracellular] + L-selenocysteine [extracellular] => H+ [cytoplasm] + L-selenocysteine [cytoplasm]
   Genes: KLMA_10386

2426. symport: H+, L-selenocysteine [e]=>[c]
   H+ [extracellular] + L-selenocysteine [extracellular] => H+ [cytoplasm] + L-selenocysteine [cytoplasm]
   Genes: KLMA_70384

2427. symport: H+, L-selenocysteine [e]=>[c]
   H+ [extracellular] + L-selenocysteine [extracellular] => H+ [cytoplasm] + L-selenocysteine [cytoplasm]
   Genes: KLMA_80006

2428. symport: H+, L-selenocysteine [e]=>[c]
   H+ [extracellular] + L-selenocysteine [extracellular] => H+ [cytoplasm] + L-selenocysteine [cytoplasm]
   Genes: KLMA_80007

2429. symport: H+, L-selenocysteine [e]=>[c]
   H+ [extracellular] + L-selenocysteine [extracellular] => H+ [cytoplasm] + L-selenocysteine [cytoplasm]
   Genes: KLMA_10102

2430. symport: H+, L-selenocysteine [e]=>[c]
   H+ [extracellular] + L-selenocysteine [extracellular] => H+ [cytoplasm] + L-selenocysteine [cytoplasm]
   Genes: KLMA_70424

2431. symport: H+, L-selenocysteine [e]=>[c]
   H+ [extracellular] + L-selenocysteine [extracellular] => H+ [cytoplasm] + L-selenocysteine [cytoplasm]
   Genes: KLMA_80233

2432. symport: H+, L-selenocysteine [e]=>[c]
   H+ [extracellular] + L-selenocysteine [extracellular] => H+ [cytoplasm] + L-selenocysteine [cytoplasm]
   Genes: KLMA_70152

2433. symport: H+, L-selenocysteine [e]=>[c]
   H+ [extracellular] + L-selenocysteine [extracellular] => H+ [cytoplasm] + L-selenocysteine [cytoplasm]
   Genes: KLMA_80122

2434. symport: H+, L-selenocysteine [e]=>[c]
   H+ [extracellular] + L-selenocysteine [extracellular] => H+ [cytoplasm] + L-selenocysteine [cytoplasm]
   Genes: KLMA_40123

2435. symport: H+, L-selenocysteine [e]=>[c]
   H+ [extracellular] + L-selenocysteine [extracellular] => H+ [cytoplasm] + L-selenocysteine [cytoplasm]
   Genes: KLMA_10005

2436. symport: H+, phosphate [e]<=>[c]
   H+ [extracellular] + phosphate [extracellular] => H+ [cytoplasm] + phosphate [cytoplasm]
   Genes: KLMA_80389

2437. symport: H+, phosphate [e]<=>[c]
   H+ [cytoplasm] + phosphate [cytoplasm] => H+ [extracellular] + phosphate [extracellular]
   Genes: KLMA_80389

2438. symport: H+, phosphate [e]<=>[c]
   H+ [extracellular] + phosphate [extracellular] => H+ [cytoplasm] + phosphate [cytoplasm]
   Genes: KLMA_80273

2439. symport: H+, phosphate [e]<=>[c]
   H+ [cytoplasm] + phosphate [cytoplasm] => H+ [extracellular] + phosphate [extracellular]
   Genes: KLMA_80273

2440. symport: H+, phosphate [e]<=>[c]
   H+ [extracellular] + phosphate [extracellular] => H+ [cytoplasm] + phosphate [cytoplasm]
   Genes: KLMA_50360

2441. symport: H+, phosphate [e]<=>[c]
   H+ [cytoplasm] + phosphate [cytoplasm] => H+ [extracellular] + phosphate [extracellular]
   Genes: KLMA_50360

2442. symport: H+, phosphate [e]<=>[c]
   H+ [extracellular] + phosphate [extracellular] => H+ [cytoplasm] + phosphate [cytoplasm]
   Genes: KLMA_50361

2443. symport: H+, phosphate [e]<=>[c]
   H+ [cytoplasm] + phosphate [cytoplasm] => H+ [extracellular] + phosphate [extracellular]
   Genes: KLMA_50361

2444. symport: H+, phosphate [e]<=>[c]
   H+ [extracellular] + phosphate [extracellular] => H+ [cytoplasm] + phosphate [cytoplasm]
   Genes: KLMA_50362

2445. symport: H+, phosphate [e]<=>[c]
   H+ [cytoplasm] + phosphate [cytoplasm] => H+ [extracellular] + phosphate [extracellular]
   Genes: KLMA_50362

2446. symport: H+, phosphate [e]<=>[c]
   H+ [extracellular] + phosphate [extracellular] => H+ [cytoplasm] + phosphate [cytoplasm]
   Genes: KLMA_30601

2447. symport: H+, phosphate [e]<=>[c]
   H+ [cytoplasm] + phosphate [cytoplasm] => H+ [extracellular] + phosphate [extracellular]
   Genes: KLMA_30601

2448. symport: H+, phosphate [e]<=>[c]
   H+ [extracellular] + phosphate [extracellular] => H+ [cytoplasm] + phosphate [cytoplasm]
   Genes: KLMA_30672

2449. symport: H+, phosphate [e]<=>[c]
   H+ [cytoplasm] + phosphate [cytoplasm] => H+ [extracellular] + phosphate [extracellular]
   Genes: KLMA_30672

2450. symport: H+, phosphate [e]<=>[c]
   H+ [extracellular] + phosphate [extracellular] => H+ [cytoplasm] + phosphate [cytoplasm]
   Genes: KLMA_50363

2451. symport: H+, phosphate [e]<=>[c]
   H+ [cytoplasm] + phosphate [cytoplasm] => H+ [extracellular] + phosphate [extracellular]
   Genes: KLMA_50363

2452. symport: H+, phosphate [e]<=>[c]
   H+ [extracellular] + phosphate [extracellular] => H+ [cytoplasm] + phosphate [cytoplasm]
   Genes: KLMA_70145

2453. symport: H+, phosphate [e]<=>[c]
   H+ [cytoplasm] + phosphate [cytoplasm] => H+ [extracellular] + phosphate [extracellular]
   Genes: KLMA_70145

2454. symport: H+, phosphate [e]=>[c]
   H+ [extracellular] + phosphate [extracellular] => H+ [cytoplasm] + phosphate [cytoplasm]
   Genes: KLMA_10155

2455. symport: H+, phosphate [e]=>[c]
   H+ [extracellular] + phosphate [extracellular] => H+ [cytoplasm] + phosphate [cytoplasm]
   Genes: KLMA_60556

2456. symport: H+, phosphate [e]=>[c]
   H+ [extracellular] + phosphate [extracellular] => H+ [cytoplasm] + phosphate [cytoplasm]
   Genes: KLMA_60465

2457. symport: H+, S-adenosyl-L-methionine [e]=>[c]
   H+ [extracellular] + S-adenosyl-L-methionine [extracellular] => H+ [cytoplasm] + S-adenosyl-L-methionine [cytoplasm]
   Genes: KLMA_50232

2458. SAM transporting into nucleus
   S-adenosyl-L-methionine [cytoplasm] => S-adenosyl-L-methionine [nucleus]

2459. SAM transporting from nucleus
   S-adenosyl-L-methionine [nucleus] => S-adenosyl-L-methionine [cytoplasm]

2460. antiport: ADP vs ATP [c]<=>[m]
   ADP [cytoplasm] + ATP [mitochondrion] => ATP [cytoplasm] + ADP [mitochondrion]
   Genes: KLMA_70354

2461. antiport: ADP vs ATP [c]<=>[m]
   ATP [cytoplasm] + ADP [mitochondrion] => ADP [cytoplasm] + ATP [mitochondrion]
   Genes: KLMA_70354

2462. antiport: ADP vs ATP [c]<=>[m]
   ADP [cytoplasm] + ATP [mitochondrion] => ATP [cytoplasm] + ADP [mitochondrion]
   Genes: KLMA_70301

2463. antiport: ADP vs ATP [c]<=>[m]
   ATP [cytoplasm] + ADP [mitochondrion] => ADP [cytoplasm] + ATP [mitochondrion]
   Genes: KLMA_70301

2464. antiport: ADP vs ATP [c]<=>[m]
   ADP [cytoplasm] + ATP [mitochondrion] => ATP [cytoplasm] + ADP [mitochondrion]
   Genes: KLMA_60338

2465. antiport: ADP vs ATP [c]<=>[m]
   ATP [cytoplasm] + ADP [mitochondrion] => ADP [cytoplasm] + ATP [mitochondrion]
   Genes: KLMA_60338

2466. antiport: ADP vs ATP [c]<=>[m]
   ADP [cytoplasm] + ATP [mitochondrion] => ATP [cytoplasm] + ADP [mitochondrion]
   Genes: KLMA_30093

2467. antiport: ADP vs ATP [c]<=>[m]
   ATP [cytoplasm] + ADP [mitochondrion] => ADP [cytoplasm] + ATP [mitochondrion]
   Genes: KLMA_30093

2468. antiport: ADP vs ATP [c]<=>[m]
   ADP [cytoplasm] + ATP [mitochondrion] => ATP [cytoplasm] + ADP [mitochondrion]
   Genes: KLMA_20795

2469. antiport: ADP vs ATP [c]<=>[m]
   ATP [cytoplasm] + ADP [mitochondrion] => ADP [cytoplasm] + ATP [mitochondrion]
   Genes: KLMA_20795

2470. antiport: ADP vs ATP [c]<=>[m]
   ADP [cytoplasm] + ATP [mitochondrion] => ATP [cytoplasm] + ADP [mitochondrion]
   Genes: KLMA_20592

2471. antiport: ADP vs ATP [c]<=>[m]
   ATP [cytoplasm] + ADP [mitochondrion] => ADP [cytoplasm] + ATP [mitochondrion]
   Genes: KLMA_20592

2472. antiport: ADP vs ATP [c]<=>[m]
   ADP [cytoplasm] + ATP [mitochondrion] => ATP [cytoplasm] + ADP [mitochondrion]
   Genes: KLMA_50433

2473. antiport: ADP vs ATP [c]<=>[m]
   ATP [cytoplasm] + ADP [mitochondrion] => ADP [cytoplasm] + ATP [mitochondrion]
   Genes: KLMA_50433

2474. antiport: ADP vs ATP [c]<=>[m]
   ADP [cytoplasm] + ATP [mitochondrion] => ATP [cytoplasm] + ADP [mitochondrion]
   Genes: KLMA_80068

2475. antiport: ADP vs ATP [c]<=>[m]
   ATP [cytoplasm] + ADP [mitochondrion] => ADP [cytoplasm] + ATP [mitochondrion]
   Genes: KLMA_80068

2476. antiport: ADP vs coenzyme A [c]<=>[m]
   CoA [cytoplasm] + ADP [mitochondrion] => ADP [cytoplasm] + CoA [mitochondrion]
   Genes: KLMA_70354

2477. antiport: ADP vs coenzyme A [c]<=>[m]
   ADP [cytoplasm] + CoA [mitochondrion] => CoA [cytoplasm] + ADP [mitochondrion]
   Genes: KLMA_70354

2478. antiport: ADP vs coenzyme A [c]<=>[m]
   CoA [cytoplasm] + ADP [mitochondrion] => ADP [cytoplasm] + CoA [mitochondrion]
   Genes: KLMA_60338

2479. antiport: ADP vs coenzyme A [c]<=>[m]
   ADP [cytoplasm] + CoA [mitochondrion] => CoA [cytoplasm] + ADP [mitochondrion]
   Genes: KLMA_60338

2480. antiport: ADP vs coenzyme A [c]<=>[m]
   CoA [cytoplasm] + ADP [mitochondrion] => ADP [cytoplasm] + CoA [mitochondrion]
   Genes: KLMA_20795

2481. antiport: ADP vs coenzyme A [c]<=>[m]
   ADP [cytoplasm] + CoA [mitochondrion] => CoA [cytoplasm] + ADP [mitochondrion]
   Genes: KLMA_20795

2482. antiport: ADP vs coenzyme A [c]<=>[m]
   CoA [cytoplasm] + ADP [mitochondrion] => ADP [cytoplasm] + CoA [mitochondrion]
   Genes: KLMA_50433

2483. antiport: ADP vs coenzyme A [c]<=>[m]
   ADP [cytoplasm] + CoA [mitochondrion] => CoA [cytoplasm] + ADP [mitochondrion]
   Genes: KLMA_50433

2484. antiport: ADP vs H+ [c]<=>[m]
   H+ [mitochondrion] + ADP [cytoplasm] => H+ [cytoplasm] + ADP [mitochondrion]
   Genes: KLMA_20592

2485. antiport: ADP vs H+ [c]<=>[m]
   H+ [cytoplasm] + ADP [mitochondrion] => H+ [mitochondrion] + ADP [cytoplasm]
   Genes: KLMA_20592

2486. antiport: ADP vs H+ [c]<=>[m]
   H+ [mitochondrion] + ADP [cytoplasm] => H+ [cytoplasm] + ADP [mitochondrion]
   Genes: KLMA_50433

2487. antiport: ADP vs H+ [c]<=>[m]
   H+ [cytoplasm] + ADP [mitochondrion] => H+ [mitochondrion] + ADP [cytoplasm]
   Genes: KLMA_50433

2488. antiport: ADP vs H+ [c]<=>[m]
   H+ [mitochondrion] + ADP [cytoplasm] => H+ [cytoplasm] + ADP [mitochondrion]
   Genes: KLMA_50396

2489. antiport: ADP vs H+ [c]<=>[m]
   H+ [cytoplasm] + ADP [mitochondrion] => H+ [mitochondrion] + ADP [cytoplasm]
   Genes: KLMA_50396

2490. antiport: ADP vs H+ [c]<=>[m]
   H+ [mitochondrion] + ADP [cytoplasm] => H+ [cytoplasm] + ADP [mitochondrion]
   Genes: KLMA_70354

2491. antiport: ADP vs H+ [c]<=>[m]
   H+ [cytoplasm] + ADP [mitochondrion] => H+ [mitochondrion] + ADP [cytoplasm]
   Genes: KLMA_70354

2492. antiport: ADP vs H+ [c]<=>[m]
   H+ [mitochondrion] + ADP [cytoplasm] => H+ [cytoplasm] + ADP [mitochondrion]
   Genes: KLMA_70301

2493. antiport: ADP vs H+ [c]<=>[m]
   H+ [cytoplasm] + ADP [mitochondrion] => H+ [mitochondrion] + ADP [cytoplasm]
   Genes: KLMA_70301

2494. antiport: ADP vs H+ [c]<=>[m]
   H+ [mitochondrion] + ADP [cytoplasm] => H+ [cytoplasm] + ADP [mitochondrion]
   Genes: KLMA_60531

2495. antiport: ADP vs H+ [c]<=>[m]
   H+ [cytoplasm] + ADP [mitochondrion] => H+ [mitochondrion] + ADP [cytoplasm]
   Genes: KLMA_60531

2496. antiport: ADP vs H+ [c]<=>[m]
   H+ [mitochondrion] + ADP [cytoplasm] => H+ [cytoplasm] + ADP [mitochondrion]
   Genes: KLMA_80106

2497. antiport: ADP vs H+ [c]<=>[m]
   H+ [cytoplasm] + ADP [mitochondrion] => H+ [mitochondrion] + ADP [cytoplasm]
   Genes: KLMA_80106

2498. antiport: ADP vs H+ [c]<=>[m]
   H+ [mitochondrion] + ADP [cytoplasm] => H+ [cytoplasm] + ADP [mitochondrion]
   Genes: KLMA_60338

2499. antiport: ADP vs H+ [c]<=>[m]
   H+ [cytoplasm] + ADP [mitochondrion] => H+ [mitochondrion] + ADP [cytoplasm]
   Genes: KLMA_60338

2500. antiport: ADP vs H+ [c]<=>[m]
   H+ [mitochondrion] + ADP [cytoplasm] => H+ [cytoplasm] + ADP [mitochondrion]
   Genes: KLMA_60041

2501. antiport: ADP vs H+ [c]<=>[m]
   H+ [cytoplasm] + ADP [mitochondrion] => H+ [mitochondrion] + ADP [cytoplasm]
   Genes: KLMA_60041

2502. antiport: ADP vs H+ [c]<=>[m]
   H+ [mitochondrion] + ADP [cytoplasm] => H+ [cytoplasm] + ADP [mitochondrion]
   Genes: KLMA_30093

2503. antiport: ADP vs H+ [c]<=>[m]
   H+ [cytoplasm] + ADP [mitochondrion] => H+ [mitochondrion] + ADP [cytoplasm]
   Genes: KLMA_30093

2504. antiport: ADP vs H+ [c]<=>[m]
   H+ [mitochondrion] + ADP [cytoplasm] => H+ [cytoplasm] + ADP [mitochondrion]
   Genes: KLMA_20795

2505. antiport: ADP vs H+ [c]<=>[m]
   H+ [cytoplasm] + ADP [mitochondrion] => H+ [mitochondrion] + ADP [cytoplasm]
   Genes: KLMA_20795

2506. antiport: ADP vs H+ [c]<=>[m]
   H+ [mitochondrion] + ADP [cytoplasm] => H+ [cytoplasm] + ADP [mitochondrion]
   Genes: KLMA_20485

2507. antiport: ADP vs H+ [c]<=>[m]
   H+ [cytoplasm] + ADP [mitochondrion] => H+ [mitochondrion] + ADP [cytoplasm]
   Genes: KLMA_20485

2508. antiport: ADP vs H+ [e]<=>[c]
   H+ [cytoplasm] + ADP [extracellular] => ADP [cytoplasm] + H+ [extracellular]
   Genes: KLMA_70354

2509. antiport: ADP vs H+ [e]<=>[c]
   ADP [cytoplasm] + H+ [extracellular] => H+ [cytoplasm] + ADP [extracellular]
   Genes: KLMA_70354

2510. antiport: ADP vs H+ [e]<=>[c]
   H+ [cytoplasm] + ADP [extracellular] => ADP [cytoplasm] + H+ [extracellular]
   Genes: KLMA_60531

2511. antiport: ADP vs H+ [e]<=>[c]
   ADP [cytoplasm] + H+ [extracellular] => H+ [cytoplasm] + ADP [extracellular]
   Genes: KLMA_60531

2512. antiport: ADP vs H+ [e]<=>[c]
   H+ [cytoplasm] + ADP [extracellular] => ADP [cytoplasm] + H+ [extracellular]
   Genes: KLMA_80106

2513. antiport: ADP vs H+ [e]<=>[c]
   ADP [cytoplasm] + H+ [extracellular] => H+ [cytoplasm] + ADP [extracellular]
   Genes: KLMA_80106

2514. antiport: ADP vs H+ [e]<=>[c]
   H+ [cytoplasm] + ADP [extracellular] => ADP [cytoplasm] + H+ [extracellular]
   Genes: KLMA_60041

2515. antiport: ADP vs H+ [e]<=>[c]
   ADP [cytoplasm] + H+ [extracellular] => H+ [cytoplasm] + ADP [extracellular]
   Genes: KLMA_60041

2516. antiport: ADP vs H+ [e]<=>[c]
   H+ [cytoplasm] + ADP [extracellular] => ADP [cytoplasm] + H+ [extracellular]
   Genes: KLMA_30093

2517. antiport: ADP vs H+ [e]<=>[c]
   ADP [cytoplasm] + H+ [extracellular] => H+ [cytoplasm] + ADP [extracellular]
   Genes: KLMA_30093

2518. antiport: ADP vs H+ [e]<=>[c]
   H+ [cytoplasm] + ADP [extracellular] => ADP [cytoplasm] + H+ [extracellular]
   Genes: KLMA_20795

2519. antiport: ADP vs H+ [e]<=>[c]
   ADP [cytoplasm] + H+ [extracellular] => H+ [cytoplasm] + ADP [extracellular]
   Genes: KLMA_20795

2520. antiport: ADP vs H+ [e]<=>[c]
   H+ [cytoplasm] + ADP [extracellular] => ADP [cytoplasm] + H+ [extracellular]
   Genes: KLMA_20485

2521. antiport: ADP vs H+ [e]<=>[c]
   ADP [cytoplasm] + H+ [extracellular] => H+ [cytoplasm] + ADP [extracellular]
   Genes: KLMA_20485

2522. antiport: ADP vs H+ [e]<=>[c]
   H+ [cytoplasm] + ADP [extracellular] => ADP [cytoplasm] + H+ [extracellular]
   Genes: KLMA_20592

2523. antiport: ADP vs H+ [e]<=>[c]
   ADP [cytoplasm] + H+ [extracellular] => H+ [cytoplasm] + ADP [extracellular]
   Genes: KLMA_20592

2524. antiport: ADP vs H+ [e]<=>[c]
   H+ [cytoplasm] + ADP [extracellular] => ADP [cytoplasm] + H+ [extracellular]
   Genes: KLMA_50433

2525. antiport: ADP vs H+ [e]<=>[c]
   ADP [cytoplasm] + H+ [extracellular] => H+ [cytoplasm] + ADP [extracellular]
   Genes: KLMA_50433

2526. antiport: ATP vs ADP [c]<=>[m]
   NAD [cytoplasm] + ADP [mitochondrion] => ADP [cytoplasm] + NAD [mitochondrion]
   Genes: KLMA_50396

2527. antiport: ATP vs ADP [c]<=>[m]
   ADP [cytoplasm] + NAD [mitochondrion] => NAD [cytoplasm] + ADP [mitochondrion]
   Genes: KLMA_50396

2528. antiport: ATP vs ADP [c]<=>[m]
   NAD [cytoplasm] + ADP [mitochondrion] => ADP [cytoplasm] + NAD [mitochondrion]
   Genes: KLMA_80068

2529. antiport: ATP vs ADP [c]<=>[m]
   ADP [cytoplasm] + NAD [mitochondrion] => NAD [cytoplasm] + ADP [mitochondrion]
   Genes: KLMA_80068

2530. antiport: ATP vs ADP [c]<=>[m]
   NAD [cytoplasm] + ADP [mitochondrion] => ADP [cytoplasm] + NAD [mitochondrion]
   Genes: KLMA_70354

2531. antiport: ATP vs ADP [c]<=>[m]
   ADP [cytoplasm] + NAD [mitochondrion] => NAD [cytoplasm] + ADP [mitochondrion]
   Genes: KLMA_70354

2532. antiport: ATP vs ADP [c]<=>[m]
   NAD [cytoplasm] + ADP [mitochondrion] => ADP [cytoplasm] + NAD [mitochondrion]
   Genes: KLMA_70301

2533. antiport: ATP vs ADP [c]<=>[m]
   ADP [cytoplasm] + NAD [mitochondrion] => NAD [cytoplasm] + ADP [mitochondrion]
   Genes: KLMA_70301

2534. antiport: ATP vs ADP [c]<=>[m]
   NAD [cytoplasm] + ADP [mitochondrion] => ADP [cytoplasm] + NAD [mitochondrion]
   Genes: KLMA_60531

2535. antiport: ATP vs ADP [c]<=>[m]
   ADP [cytoplasm] + NAD [mitochondrion] => NAD [cytoplasm] + ADP [mitochondrion]
   Genes: KLMA_60531

2536. antiport: ATP vs ADP [c]<=>[m]
   NAD [cytoplasm] + ADP [mitochondrion] => ADP [cytoplasm] + NAD [mitochondrion]
   Genes: KLMA_60338

2537. antiport: ATP vs ADP [c]<=>[m]
   ADP [cytoplasm] + NAD [mitochondrion] => NAD [cytoplasm] + ADP [mitochondrion]
   Genes: KLMA_60338

2538. antiport: ATP vs ADP [c]<=>[m]
   NAD [cytoplasm] + ADP [mitochondrion] => ADP [cytoplasm] + NAD [mitochondrion]
   Genes: KLMA_60041

2539. antiport: ATP vs ADP [c]<=>[m]
   ADP [cytoplasm] + NAD [mitochondrion] => NAD [cytoplasm] + ADP [mitochondrion]
   Genes: KLMA_60041

2540. antiport: ATP vs ADP [c]<=>[m]
   NAD [cytoplasm] + ADP [mitochondrion] => ADP [cytoplasm] + NAD [mitochondrion]
   Genes: KLMA_30093

2541. antiport: ATP vs ADP [c]<=>[m]
   ADP [cytoplasm] + NAD [mitochondrion] => NAD [cytoplasm] + ADP [mitochondrion]
   Genes: KLMA_30093

2542. antiport: ATP vs ADP [c]<=>[m]
   NAD [cytoplasm] + ADP [mitochondrion] => ADP [cytoplasm] + NAD [mitochondrion]
   Genes: KLMA_20795

2543. antiport: ATP vs ADP [c]<=>[m]
   ADP [cytoplasm] + NAD [mitochondrion] => NAD [cytoplasm] + ADP [mitochondrion]
   Genes: KLMA_20795

2544. antiport: ATP vs ADP [c]<=>[m]
   NAD [cytoplasm] + ADP [mitochondrion] => ADP [cytoplasm] + NAD [mitochondrion]
   Genes: KLMA_20592

2545. antiport: ATP vs ADP [c]<=>[m]
   ADP [cytoplasm] + NAD [mitochondrion] => NAD [cytoplasm] + ADP [mitochondrion]
   Genes: KLMA_20592

2546. antiport: ATP vs ADP [c]<=>[m]
   NAD [cytoplasm] + ADP [mitochondrion] => ADP [cytoplasm] + NAD [mitochondrion]
   Genes: KLMA_50433

2547. antiport: ATP vs ADP [c]<=>[m]
   ADP [cytoplasm] + NAD [mitochondrion] => NAD [cytoplasm] + ADP [mitochondrion]
   Genes: KLMA_50433

2548. antiport: ATP vs H+ [c]<=>[m]
   H+ [mitochondrion] + ATP [cytoplasm] => H+ [cytoplasm] + ATP [mitochondrion]
   Genes: KLMA_20592

2549. antiport: ATP vs H+ [c]<=>[m]
   H+ [cytoplasm] + ATP [mitochondrion] => H+ [mitochondrion] + ATP [cytoplasm]
   Genes: KLMA_20592

2550. antiport: ATP vs H+ [c]<=>[m]
   H+ [mitochondrion] + ATP [cytoplasm] => H+ [cytoplasm] + ATP [mitochondrion]
   Genes: KLMA_50433

2551. antiport: ATP vs H+ [c]<=>[m]
   H+ [cytoplasm] + ATP [mitochondrion] => H+ [mitochondrion] + ATP [cytoplasm]
   Genes: KLMA_50433

2552. antiport: ATP vs H+ [c]<=>[m]
   H+ [mitochondrion] + ATP [cytoplasm] => H+ [cytoplasm] + ATP [mitochondrion]
   Genes: KLMA_70354

2553. antiport: ATP vs H+ [c]<=>[m]
   H+ [cytoplasm] + ATP [mitochondrion] => H+ [mitochondrion] + ATP [cytoplasm]
   Genes: KLMA_70354

2554. antiport: ATP vs H+ [c]<=>[m]
   H+ [mitochondrion] + ATP [cytoplasm] => H+ [cytoplasm] + ATP [mitochondrion]
   Genes: KLMA_70301

2555. antiport: ATP vs H+ [c]<=>[m]
   H+ [cytoplasm] + ATP [mitochondrion] => H+ [mitochondrion] + ATP [cytoplasm]
   Genes: KLMA_70301

2556. antiport: ATP vs H+ [c]<=>[m]
   H+ [mitochondrion] + ATP [cytoplasm] => H+ [cytoplasm] + ATP [mitochondrion]
   Genes: KLMA_60531

2557. antiport: ATP vs H+ [c]<=>[m]
   H+ [cytoplasm] + ATP [mitochondrion] => H+ [mitochondrion] + ATP [cytoplasm]
   Genes: KLMA_60531

2558. antiport: ATP vs H+ [c]<=>[m]
   H+ [mitochondrion] + ATP [cytoplasm] => H+ [cytoplasm] + ATP [mitochondrion]
   Genes: KLMA_80106

2559. antiport: ATP vs H+ [c]<=>[m]
   H+ [cytoplasm] + ATP [mitochondrion] => H+ [mitochondrion] + ATP [cytoplasm]
   Genes: KLMA_80106

2560. antiport: ATP vs H+ [c]<=>[m]
   H+ [mitochondrion] + ATP [cytoplasm] => H+ [cytoplasm] + ATP [mitochondrion]
   Genes: KLMA_60338

2561. antiport: ATP vs H+ [c]<=>[m]
   H+ [cytoplasm] + ATP [mitochondrion] => H+ [mitochondrion] + ATP [cytoplasm]
   Genes: KLMA_60338

2562. antiport: ATP vs H+ [c]<=>[m]
   H+ [mitochondrion] + ATP [cytoplasm] => H+ [cytoplasm] + ATP [mitochondrion]
   Genes: KLMA_60041

2563. antiport: ATP vs H+ [c]<=>[m]
   H+ [cytoplasm] + ATP [mitochondrion] => H+ [mitochondrion] + ATP [cytoplasm]
   Genes: KLMA_60041

2564. antiport: ATP vs H+ [c]<=>[m]
   H+ [mitochondrion] + ATP [cytoplasm] => H+ [cytoplasm] + ATP [mitochondrion]
   Genes: KLMA_30093

2565. antiport: ATP vs H+ [c]<=>[m]
   H+ [cytoplasm] + ATP [mitochondrion] => H+ [mitochondrion] + ATP [cytoplasm]
   Genes: KLMA_30093

2566. antiport: ATP vs H+ [c]<=>[m]
   H+ [mitochondrion] + ATP [cytoplasm] => H+ [cytoplasm] + ATP [mitochondrion]
   Genes: KLMA_20795

2567. antiport: ATP vs H+ [c]<=>[m]
   H+ [cytoplasm] + ATP [mitochondrion] => H+ [mitochondrion] + ATP [cytoplasm]
   Genes: KLMA_20795

2568. antiport: ATP vs H+ [c]<=>[m]
   H+ [mitochondrion] + ATP [cytoplasm] => H+ [cytoplasm] + ATP [mitochondrion]
   Genes: KLMA_20485

2569. antiport: ATP vs H+ [c]<=>[m]
   H+ [cytoplasm] + ATP [mitochondrion] => H+ [mitochondrion] + ATP [cytoplasm]
   Genes: KLMA_20485

2570. antiport: ATP vs H+ [e]<=>[c]
   H+ [cytoplasm] + ATP [extracellular] => ATP [cytoplasm] + H+ [extracellular]
   Genes: KLMA_70001

2571. antiport: ATP vs H+ [e]<=>[c]
   ATP [cytoplasm] + H+ [extracellular] => H+ [cytoplasm] + ATP [extracellular]
   Genes: KLMA_70001

2572. antiport: ATP vs H+ [e]<=>[c]
   H+ [cytoplasm] + ATP [extracellular] => ATP [cytoplasm] + H+ [extracellular]
   Genes: KLMA_80106

2573. antiport: ATP vs H+ [e]<=>[c]
   ATP [cytoplasm] + H+ [extracellular] => H+ [cytoplasm] + ATP [extracellular]
   Genes: KLMA_80106

2574. antiport: ATP vs H+ [e]<=>[c]
   H+ [cytoplasm] + ATP [extracellular] => ATP [cytoplasm] + H+ [extracellular]
   Genes: KLMA_60041

2575. antiport: ATP vs H+ [e]<=>[c]
   ATP [cytoplasm] + H+ [extracellular] => H+ [cytoplasm] + ATP [extracellular]
   Genes: KLMA_60041

2576. antiport: ATP vs H+ [e]<=>[c]
   H+ [cytoplasm] + ATP [extracellular] => ATP [cytoplasm] + H+ [extracellular]
   Genes: KLMA_30093

2577. antiport: ATP vs H+ [e]<=>[c]
   ATP [cytoplasm] + H+ [extracellular] => H+ [cytoplasm] + ATP [extracellular]
   Genes: KLMA_30093

2578. antiport: ATP vs H+ [e]<=>[c]
   H+ [cytoplasm] + ATP [extracellular] => ATP [cytoplasm] + H+ [extracellular]
   Genes: KLMA_20795

2579. antiport: ATP vs H+ [e]<=>[c]
   ATP [cytoplasm] + H+ [extracellular] => H+ [cytoplasm] + ATP [extracellular]
   Genes: KLMA_20795

2580. antiport: ATP vs H+ [e]<=>[c]
   H+ [cytoplasm] + ATP [extracellular] => ATP [cytoplasm] + H+ [extracellular]
   Genes: KLMA_20485

2581. antiport: ATP vs H+ [e]<=>[c]
   ATP [cytoplasm] + H+ [extracellular] => H+ [cytoplasm] + ATP [extracellular]
   Genes: KLMA_20485

2582. antiport: ATP vs H+ [e]<=>[c]
   H+ [cytoplasm] + ATP [extracellular] => ATP [cytoplasm] + H+ [extracellular]
   Genes: KLMA_20592

2583. antiport: ATP vs H+ [e]<=>[c]
   ATP [cytoplasm] + H+ [extracellular] => H+ [cytoplasm] + ATP [extracellular]
   Genes: KLMA_20592

2584. antiport: ATP vs H+ [e]<=>[c]
   H+ [cytoplasm] + ATP [extracellular] => ATP [cytoplasm] + H+ [extracellular]
   Genes: KLMA_50233

2585. antiport: ATP vs H+ [e]<=>[c]
   ATP [cytoplasm] + H+ [extracellular] => H+ [cytoplasm] + ATP [extracellular]
   Genes: KLMA_50233

2586. antiport: ATP vs H+ [e]<=>[c]
   H+ [cytoplasm] + ATP [extracellular] => ATP [cytoplasm] + H+ [extracellular]
   Genes: KLMA_50433

2587. antiport: ATP vs H+ [e]<=>[c]
   ATP [cytoplasm] + H+ [extracellular] => H+ [cytoplasm] + ATP [extracellular]
   Genes: KLMA_50433

2588. antiport: ATP vs H+ [e]<=>[c]
   H+ [cytoplasm] + ATP [extracellular] => ATP [cytoplasm] + H+ [extracellular]
   Genes: KLMA_40096

2589. antiport: ATP vs H+ [e]<=>[c]
   ATP [cytoplasm] + H+ [extracellular] => H+ [cytoplasm] + ATP [extracellular]
   Genes: KLMA_40096

2590. antiport: ATP vs H+ [e]<=>[c]
   H+ [cytoplasm] + ATP [extracellular] => ATP [cytoplasm] + H+ [extracellular]
   Genes: KLMA_70354

2591. antiport: ATP vs H+ [e]<=>[c]
   ATP [cytoplasm] + H+ [extracellular] => H+ [cytoplasm] + ATP [extracellular]
   Genes: KLMA_70354

2592. antiport: ATP vs H+ [e]<=>[c]
   H+ [cytoplasm] + ATP [extracellular] => ATP [cytoplasm] + H+ [extracellular]
   Genes: KLMA_20544

2593. antiport: ATP vs H+ [e]<=>[c]
   ATP [cytoplasm] + H+ [extracellular] => H+ [cytoplasm] + ATP [extracellular]
   Genes: KLMA_20544

2594. antiport: ATP vs H+ [e]<=>[c]
   H+ [cytoplasm] + ATP [extracellular] => ATP [cytoplasm] + H+ [extracellular]
   Genes: KLMA_20151

2595. antiport: ATP vs H+ [e]<=>[c]
   ATP [cytoplasm] + H+ [extracellular] => H+ [cytoplasm] + ATP [extracellular]
   Genes: KLMA_20151

2596. antiport: ATP vs H+ [e]<=>[c]
   H+ [cytoplasm] + ATP [extracellular] => ATP [cytoplasm] + H+ [extracellular]
   Genes: KLMA_40084

2597. antiport: ATP vs H+ [e]<=>[c]
   ATP [cytoplasm] + H+ [extracellular] => H+ [cytoplasm] + ATP [extracellular]
   Genes: KLMA_40084

2598. antiport: ATP vs H+ [e]<=>[c]
   H+ [cytoplasm] + ATP [extracellular] => ATP [cytoplasm] + H+ [extracellular]
   Genes: KLMA_50139

2599. antiport: ATP vs H+ [e]<=>[c]
   ATP [cytoplasm] + H+ [extracellular] => H+ [cytoplasm] + ATP [extracellular]
   Genes: KLMA_50139

2600. antiport: ATP vs H+ [e]<=>[c]
   H+ [cytoplasm] + ATP [extracellular] => ATP [cytoplasm] + H+ [extracellular]
   Genes: KLMA_80174

2601. antiport: ATP vs H+ [e]<=>[c]
   ATP [cytoplasm] + H+ [extracellular] => H+ [cytoplasm] + ATP [extracellular]
   Genes: KLMA_80174

2602. antiport: ATP vs H+ [e]<=>[c]
   H+ [cytoplasm] + ATP [extracellular] => ATP [cytoplasm] + H+ [extracellular]
   Genes: KLMA_10789

2603. antiport: ATP vs H+ [e]<=>[c]
   ATP [cytoplasm] + H+ [extracellular] => H+ [cytoplasm] + ATP [extracellular]
   Genes: KLMA_10789

2604. antiport: ATP vs H+ [e]<=>[c]
   H+ [cytoplasm] + ATP [extracellular] => ATP [cytoplasm] + H+ [extracellular]
   Genes: KLMA_60531

2605. antiport: ATP vs H+ [e]<=>[c]
   ATP [cytoplasm] + H+ [extracellular] => H+ [cytoplasm] + ATP [extracellular]
   Genes: KLMA_60531

2606. antiport: ATP vs H+ [e]<=>[c]
   H+ [cytoplasm] + ATP [extracellular] => ATP [cytoplasm] + H+ [extracellular]
   Genes: KLMA_80071

2607. antiport: ATP vs H+ [e]<=>[c]
   ATP [cytoplasm] + H+ [extracellular] => H+ [cytoplasm] + ATP [extracellular]
   Genes: KLMA_80071

2608. antiport: ATP vs H+ [e]<=>[c]
   H+ [cytoplasm] + ATP [extracellular] => ATP [cytoplasm] + H+ [extracellular]
   Genes: KLMA_10009

2609. antiport: ATP vs H+ [e]<=>[c]
   ATP [cytoplasm] + H+ [extracellular] => H+ [cytoplasm] + ATP [extracellular]
   Genes: KLMA_10009

2610. antiport: ATP vs H+ [e]<=>[c]
   H+ [cytoplasm] + ATP [extracellular] => ATP [cytoplasm] + H+ [extracellular]
   Genes: KLMA_30001

2611. antiport: ATP vs H+ [e]<=>[c]
   ATP [cytoplasm] + H+ [extracellular] => H+ [cytoplasm] + ATP [extracellular]
   Genes: KLMA_30001

2612. antiport: ATP vs H+ [e]<=>[c]
   H+ [cytoplasm] + ATP [extracellular] => ATP [cytoplasm] + H+ [extracellular]
   Genes: KLMA_50001

2613. antiport: ATP vs H+ [e]<=>[c]
   ATP [cytoplasm] + H+ [extracellular] => H+ [cytoplasm] + ATP [extracellular]
   Genes: KLMA_50001

2614. antiport: ATP vs H+ [e]<=>[c]
   H+ [cytoplasm] + ATP [extracellular] => ATP [cytoplasm] + H+ [extracellular]
   Genes: KLMA_60558

2615. antiport: ATP vs H+ [e]<=>[c]
   ATP [cytoplasm] + H+ [extracellular] => H+ [cytoplasm] + ATP [extracellular]
   Genes: KLMA_60558

2616. antiport: coenzyme A vs H+ [c]<=>[m]
   H+ [mitochondrion] + CoA [cytoplasm] => H+ [cytoplasm] + CoA [mitochondrion]
   Genes: KLMA_70354

2617. antiport: coenzyme A vs H+ [c]<=>[m]
   H+ [cytoplasm] + CoA [mitochondrion] => H+ [mitochondrion] + CoA [cytoplasm]
   Genes: KLMA_70354

2618. antiport: coenzyme A vs H+ [c]<=>[m]
   H+ [mitochondrion] + CoA [cytoplasm] => H+ [cytoplasm] + CoA [mitochondrion]
   Genes: KLMA_60531

2619. antiport: coenzyme A vs H+ [c]<=>[m]
   H+ [cytoplasm] + CoA [mitochondrion] => H+ [mitochondrion] + CoA [cytoplasm]
   Genes: KLMA_60531

2620. antiport: coenzyme A vs H+ [c]<=>[m]
   H+ [mitochondrion] + CoA [cytoplasm] => H+ [cytoplasm] + CoA [mitochondrion]
   Genes: KLMA_60338

2621. antiport: coenzyme A vs H+ [c]<=>[m]
   H+ [cytoplasm] + CoA [mitochondrion] => H+ [mitochondrion] + CoA [cytoplasm]
   Genes: KLMA_60338

2622. antiport: coenzyme A vs H+ [c]<=>[m]
   H+ [mitochondrion] + CoA [cytoplasm] => H+ [cytoplasm] + CoA [mitochondrion]
   Genes: KLMA_60041

2623. antiport: coenzyme A vs H+ [c]<=>[m]
   H+ [cytoplasm] + CoA [mitochondrion] => H+ [mitochondrion] + CoA [cytoplasm]
   Genes: KLMA_60041

2624. antiport: coenzyme A vs H+ [c]<=>[m]
   H+ [mitochondrion] + CoA [cytoplasm] => H+ [cytoplasm] + CoA [mitochondrion]
   Genes: KLMA_20795

2625. antiport: coenzyme A vs H+ [c]<=>[m]
   H+ [cytoplasm] + CoA [mitochondrion] => H+ [mitochondrion] + CoA [cytoplasm]
   Genes: KLMA_20795

2626. antiport: coenzyme A vs H+ [c]<=>[m]
   H+ [mitochondrion] + CoA [cytoplasm] => H+ [cytoplasm] + CoA [mitochondrion]
   Genes: KLMA_20592

2627. antiport: coenzyme A vs H+ [c]<=>[m]
   H+ [cytoplasm] + CoA [mitochondrion] => H+ [mitochondrion] + CoA [cytoplasm]
   Genes: KLMA_20592

2628. antiport: coenzyme A vs H+ [c]<=>[m]
   H+ [mitochondrion] + CoA [cytoplasm] => H+ [cytoplasm] + CoA [mitochondrion]
   Genes: KLMA_50433

2629. antiport: coenzyme A vs H+ [c]<=>[m]
   H+ [cytoplasm] + CoA [mitochondrion] => H+ [mitochondrion] + CoA [cytoplasm]
   Genes: KLMA_50433

2630. antiport: coenzyme A vs H+ [c]<=>[m]
   H+ [mitochondrion] + CoA [cytoplasm] => H+ [cytoplasm] + CoA [mitochondrion]
   Genes: KLMA_50396

2631. antiport: coenzyme A vs H+ [c]<=>[m]
   H+ [cytoplasm] + CoA [mitochondrion] => H+ [mitochondrion] + CoA [cytoplasm]
   Genes: KLMA_50396

2632. antiport: GDP vs GTP [c]<=>[e]
   GTP [mitochondrion] + GDP [cytoplasm] => GDP [mitochondrion] + GTP [cytoplasm]
   Genes: KLMA_20795

2633. antiport: GDP vs GTP [c]<=>[e]
   GDP [mitochondrion] + GTP [cytoplasm] => GTP [mitochondrion] + GDP [cytoplasm]
   Genes: KLMA_20795

2634. antiport: GDP vs GTP [c]<=>[e]
   GTP [mitochondrion] + GDP [cytoplasm] => GDP [mitochondrion] + GTP [cytoplasm]
   Genes: KLMA_20485

2635. antiport: GDP vs GTP [c]<=>[e]
   GDP [mitochondrion] + GTP [cytoplasm] => GTP [mitochondrion] + GDP [cytoplasm]
   Genes: KLMA_20485

2636. antiport: H+ vs phosphate [c]<=>[m]
   H+ [cytoplasm] + phosphate [cytoplasm] => H+ [mitochondrion] + phosphate [mitochondrion]
   Genes: KLMA_70354

2637. antiport: H+ vs phosphate [c]<=>[m]
   H+ [mitochondrion] + phosphate [mitochondrion] => H+ [cytoplasm] + phosphate [cytoplasm]
   Genes: KLMA_70354

2638. antiport: H+ vs phosphate [c]<=>[m]
   H+ [cytoplasm] + phosphate [cytoplasm] => H+ [mitochondrion] + phosphate [mitochondrion]
   Genes: KLMA_60531

2639. antiport: H+ vs phosphate [c]<=>[m]
   H+ [mitochondrion] + phosphate [mitochondrion] => H+ [cytoplasm] + phosphate [cytoplasm]
   Genes: KLMA_60531

2640. antiport: H+ vs phosphate [c]<=>[m]
   H+ [cytoplasm] + phosphate [cytoplasm] => H+ [mitochondrion] + phosphate [mitochondrion]
   Genes: KLMA_30093

2641. antiport: H+ vs phosphate [c]<=>[m]
   H+ [mitochondrion] + phosphate [mitochondrion] => H+ [cytoplasm] + phosphate [cytoplasm]
   Genes: KLMA_30093

2642. antiport: H+ vs phosphate [c]<=>[m]
   H+ [cytoplasm] + phosphate [cytoplasm] => H+ [mitochondrion] + phosphate [mitochondrion]
   Genes: KLMA_20795

2643. antiport: H+ vs phosphate [c]<=>[m]
   H+ [mitochondrion] + phosphate [mitochondrion] => H+ [cytoplasm] + phosphate [cytoplasm]
   Genes: KLMA_20795

2644. antiport: H+ vs phosphate [c]<=>[m]
   H+ [cytoplasm] + phosphate [cytoplasm] => H+ [mitochondrion] + phosphate [mitochondrion]
   Genes: KLMA_50433

2645. antiport: H+ vs phosphate [c]<=>[m]
   H+ [mitochondrion] + phosphate [mitochondrion] => H+ [cytoplasm] + phosphate [cytoplasm]
   Genes: KLMA_50433

2646. antiport: H+ vs phosphate [c]<=>[m]
   H+ [cytoplasm] + phosphate [cytoplasm] => H+ [mitochondrion] + phosphate [mitochondrion]
   Genes: KLMA_80068

2647. antiport: H+ vs phosphate [c]<=>[m]
   H+ [mitochondrion] + phosphate [mitochondrion] => H+ [cytoplasm] + phosphate [cytoplasm]
   Genes: KLMA_80068

2648. antiport: H+ vs phosphate [e]<=>[c]
   H+ [cytoplasm] + phosphate [extracellular] => phosphate [cytoplasm] + H+ [extracellular]
   Genes: KLMA_70354

2649. antiport: H+ vs phosphate [e]<=>[c]
   phosphate [cytoplasm] + H+ [extracellular] => H+ [cytoplasm] + phosphate [extracellular]
   Genes: KLMA_70354

2650. antiport: H+ vs phosphate [e]<=>[c]
   H+ [cytoplasm] + phosphate [extracellular] => phosphate [cytoplasm] + H+ [extracellular]
   Genes: KLMA_60531

2651. antiport: H+ vs phosphate [e]<=>[c]
   phosphate [cytoplasm] + H+ [extracellular] => H+ [cytoplasm] + phosphate [extracellular]
   Genes: KLMA_60531

2652. antiport: H+ vs phosphate [e]<=>[c]
   H+ [cytoplasm] + phosphate [extracellular] => phosphate [cytoplasm] + H+ [extracellular]
   Genes: KLMA_30093

2653. antiport: H+ vs phosphate [e]<=>[c]
   phosphate [cytoplasm] + H+ [extracellular] => H+ [cytoplasm] + phosphate [extracellular]
   Genes: KLMA_30093

2654. antiport: H+ vs phosphate [e]<=>[c]
   H+ [cytoplasm] + phosphate [extracellular] => phosphate [cytoplasm] + H+ [extracellular]
   Genes: KLMA_20795

2655. antiport: H+ vs phosphate [e]<=>[c]
   phosphate [cytoplasm] + H+ [extracellular] => H+ [cytoplasm] + phosphate [extracellular]
   Genes: KLMA_20795

2656. antiport: H+ vs phosphate [e]<=>[c]
   H+ [cytoplasm] + phosphate [extracellular] => phosphate [cytoplasm] + H+ [extracellular]
   Genes: KLMA_50433

2657. antiport: H+ vs phosphate [e]<=>[c]
   phosphate [cytoplasm] + H+ [extracellular] => H+ [cytoplasm] + phosphate [extracellular]
   Genes: KLMA_50433

2658. antiport: H+ vs phosphate [e]<=>[c]
   H+ [cytoplasm] + phosphate [extracellular] => phosphate [cytoplasm] + H+ [extracellular]
   Genes: KLMA_80068

2659. antiport: H+ vs phosphate [e]<=>[c]
   phosphate [cytoplasm] + H+ [extracellular] => H+ [cytoplasm] + phosphate [extracellular]
   Genes: KLMA_80068

Subsystem: Transport